# Cardiolipin Biosynthesis CL(18:1(9Z)/20:2(11Z,14Z)/20:4(5Z,8Z,11Z,14Z)/18:2(9Z,12Z)) (PW216965)

Organism: Homo sapiens
Category: Metabolic

## Reactions among these elements
1. Dihydroxyacetone phosphate + NADH => Glycerol 3-phosphate + NAD; catalysed by Glycerol-3-phosphate dehydrogenase [NAD(+)], cytoplasmic (GPD1)
2. Oleoyl-CoA + Glycerol 3-phosphate => Coenzyme A + LysoPA(18:1(9Z)/0:0); catalysed by Glycerol-3-phosphate acyltransferase (GPAM), glycerol-3-phosphate acyltransferase
3. LysoPA(18:1(9Z)/0:0) + Eicosadienoyl-CoA => Coenzyme A + PA(18:1(9Z)/20:2(11Z,14Z)); catalysed by 1-Acyl-sn-glycerol-3-phosphate acyltransferase epsilon

## Proteins
Glycerol-3-phosphate dehydrogenase [NAD(+)], cytoplasmic (GPD1, P21695); 1-Acyl-sn-glycerol-3-phosphate acyltransferase epsilon (AGPAT5, Q9NUQ2); Phosphatidate cytidylyltransferase 2 (CDS2, O95674); CDP-diacylglycerol--glycerol-3-phosphate 3-phosphatidyltransferase, mitochondrial (PGS1, Q32NB8); Phosphatidylglycerophosphatase and protein-tyrosine phosphatase 1 (PTPMT1, Q8WUK0); Cardiolipin synthase (CRLS1, Q9UJA2); Glycerol-3-phosphate acyltransferase

## Genes in the diagram
GPAM

## Metabolites
CDP-DG(20:4(5Z,8Z,11Z,14Z)/18:2(9Z,12Z)); Coenzyme A; Cytidine monophosphate; Cytidine triphosphate; Dihydroxyacetone phosphate; Eicosadienoyl-CoA; Glycerol 3-phosphate; Hydrogen Ion; LysoPA(18:1(9Z)/0:0); NAD; NADH; Oleoyl-CoA; PA(18:1(9Z)/20:2(11Z,14Z)); PG(16:0/16:0); Phosphate; Pyrophosphate; Water

## Summary
Cardiolipin (CL) is an important component of the inner mitochondrial membrane where it constitutes about 20% of the total lipid composition. It is essential for the optimal function of numerous enzymes that are involved in mitochondrial energy metabolism (Wikipedia). Cardiolipin biosynthesis occurs mainly in the mitochondria, but there also exists an alternative synthesis route for CDP-diacylglycerol that takes place in the endoplasmic reticulum. This second route may supplement this pathway. All membrane-localized enzymes are coloured dark green in the image. First, dihydroxyacetone phosphate (or glycerone phosphate) from glycolysis is used by the cytosolic enzyme glycerol-3-phosphate dehydrogenase [NAD(+)] to synthesize sn-glycerol 3-phosphate. Second, the mitochondrial outer membrane enzyme glycerol-3-phosphate acyltransferase esterifies an acyl-group to the sn-1 position of sn-glycerol 3-phosphate to form 1-acyl-sn-glycerol 3-phosphate (lysophosphatidic acid or LPA). Third, the enzyme 1-acyl-sn-glycerol-3-phosphate acyltransferase converts LPA into phosphatidic acid (PA or 1,2-diacyl-sn-glycerol 3-phosphate) by esterifying an acyl-group to the sn-2 position of the glycerol backbone. PA is then transferred to the inner mitochondrial membrane to continue cardiolipin synthesis. Fourth, magnesium-dependent phosphatidate cytidylyltransferase catalyzes the conversion of PA into CDP-diacylglycerol. Fifth, CDP-diacylglycerol--glycerol-3-phosphate 3-phosphatidyltransferase synthesizes phosphatidylglycerophosphate (PGP). Sixth, phosphatidylglycerophosphatase and protein-tyrosine phosphatase dephosphorylates PGP to form phosphatidylglycerol (PG). Last, cardiolipin synthase catalyzes the synthesis of cardiolipin by transferring a phosphatidyl group from a second CDP-diacylglycerol to PG. It requires a divalent metal cation cofactor.

## References
PMID 16678169, PMID 21173190, PMID 22409430, PMID 18238778